blankName (saracardoso/Metabolic_Models): Lysine metabolism
Organism: Homo sapiens
37 reactions and 46 genes.

- 2-oxoadipate + CoA + NAD+ → CO2 + glutaryl-CoA + NADH in the mitochondria. MAR04239 (EC 1.2.4.2), encoded by DLD and OGDH and DLST. PMID 10676873.
- FAD + glutaryl-CoA → FADH2 + Trans-Delta-2-Glutaryl Coenzyme A in the mitochondria. Acyl Coenzyme A Dehydrogenase for Glutaryl Coenzyme A, Forming Trans-Delta-2-Glutaryl Coenzyme A, no gene assigned. PMID 16573641, 18348873, 16111821.
- H2O + Trans-Delta-2-Glutaryl Coenzyme A → 3-Hydroxy-Glutaryl Coenzyme A in the mitochondria. Acyl Coenzyme A Dehydrogenase for Glutaryl Coenzyme A, Forming 3-Hydroxy-Glutaryl Coenzyme A, no gene assigned. PMID 16573641, 18348873, 16111821.
- H2O + 3-Hydroxy-Glutaryl Coenzyme A → CoA + H+ + 3-Hydroxy-Glutarate in the mitochondria. Formation of 3-Hydroxy-Glutarate, no gene assigned. PMID 16573641, 18348873, 16111821.
- FAD + glutaryl-CoA → FADH2 + Glutaconyl Coenzyme A in the mitochondria. Formation of Glutaconyl Coenzyme A, no gene assigned. PMID 16573641, 18348873, 16111821, 15922108. Closed in the default model.
- H2O + Glutaconyl Coenzyme A → CoA + H+ + Glutaconate in the mitochondria. Formation of Glutaconic Acid, no gene assigned. PMID 16573641, 18348873, 16111821, 15922108. Closed in the default model.
- 2-oxoadipate + glutamate → AKG + L-2-aminoadipate in the cytosol. MAR04596 (EC 2.6.1.39), encoded by AADAT. PMID 8087205. Closed in the default model.
- AKG + N6,N6,N6-trimethyl-L-lysine + O2 → 3-hydroxy-N6,N6,N6-trimethyl-L-lysine + CO2 + succinate in the cytosol. MAR06979 (EC 1.14.11.8), encoded by TMLHE.
- 3-hydroxy-N6,N6,N6-trimethyl-L-lysine + H+ → 4-trimethylammoniobutanal + glycine in the cytosol. MAR06980 (EC 2.1.2.1), encoded by SHMT2.
- 4-trimethylammoniobutanal + H2O + NAD+ → gamma-butyrobetaine + 2 H+ + NADH in the cytosol. MAR06981 (EC 1.2.1.47), encoded by ALDH9A1.
- AKG + gamma-butyrobetaine + O2 → CO2 + L-carnitine + succinate in the cytosol. MAR06982 (EC 1.4.11.1), encoded by BBOX1. Closed in the default model.
- 2-oxoadipate + H+ + lipoamide → CO2 + S-glutaryldihydrolipoamide in the mitochondria. MAR04599 (EC 1.2.4.2), encoded by OGDH or DHTKD1 or OGDHL. PMID 10676873.
- CoA + S-glutaryldihydrolipoamide → dihydrolipoamide + glutaryl-CoA in the mitochondria. MAR06415 (EC 2.3.1.61), encoded by DLST. PMID 9620315.
- 1-piperideine-6-carboxylate + H+ + H2O → 2-aminoadipate 6-semialdehyde in the cytosol. MAR04740 (EC 1.14.17.1), no gene assigned. PMID 3443096, 3443096, 7759508, 7759508, 9763470, 3443096, 7759508, 3443096, 9763470, 7759508, 3443096, 9763470, 7759508, 9763470, 3443096, 9763470, 7759508, 3443096, 3443096, 9763470, 7759508, 9763470, 7759508, 3443096, 9763470, 7759508, 3443096, 9763470, 7759508, 9763470. Closed in the default model.
- 2-aminoadipate 6-semialdehyde + H2O + NAD+ → 2 H+ + L-2-aminoadipate + NADH in the cytosol. MAR04737 (EC 1.2.1.31), encoded by ALDH7A1. PMID 2160277.
- H2O + lysine + O2 → 6-amino-2-oxohexanoate + H+ + H2O2 + NH3 in the peroxisome. MAR08017, no gene assigned.
- 6-amino-2-oxohexanoate → delta1-piperideine-2-carboxylate + H2O in the peroxisome. MAR08018, no gene assigned.
- delta1-piperideine-2-carboxylate + H+ + NADH → L-pipecolate + NAD+ in the peroxisome. MAR08019, no gene assigned.
- L-pipecolate + O2 → 1-piperideine-6-carboxylate + H+ + H2O2 in the peroxisome. MAR08021 (EC 1.5.3.1, 1.5.3.7), encoded by PIPOX. Closed in the default model.
- [protein]-L-lysine + SAM → H+ + histone-N6-methyl-L-lysine + SAH in the nucleus. MAR08025 (EC 2.1.1.43), encoded by (KMT2C and KMT2B) or (KMT2C and KMT2D) or KMT2E or SETD1A or SUV39H1 or DOT1L or EZH2 or EZH1 or NSD2 or KMT5B or ASH1L or KMT2A or KMT5C or SETDB2 or SETD1B or SETDB1 or SETD7 or NSD3 or SUV39H2 or NSD1 or SETMAR or EHMT1 or SETD2 or KMT5A or EHMT2.
- histone-N6-methyl-L-lysine + SAM → [protein]-N6,N6-dimethyl-L-lysine + H+ + SAH in the nucleus. MAR08026 (EC 2.1.1.43), encoded by (KMT2C and KMT2B) or (KMT2C and KMT2D) or KMT2E or SETD1A or SUV39H1 or DOT1L or EZH2 or EZH1 or NSD2 or KMT5B or ASH1L or KMT2A or KMT5C or SETDB2 or SETD1B or SETDB1 or SETD7 or NSD3 or SUV39H2 or NSD1 or SETMAR or EHMT1 or SETD2 or KMT5A or EHMT2.
- [protein]-N6,N6-dimethyl-L-lysine + SAM → [protein]-N6,N6,N6-trimethyl-L-lysine + H+ + SAH in the nucleus. MAR08027 (EC 2.1.1.43), encoded by (KMT2C and KMT2B) or (KMT2C and KMT2D) or KMT2E or SETD1A or SUV39H1 or DOT1L or EZH2 or EZH1 or NSD2 or KMT5B or ASH1L or KMT2A or KMT5C or SETDB2 or SETD1B or SETDB1 or SETD7 or NSD3 or SUV39H2 or NSD1 or SETMAR or EHMT1 or SETD2 or KMT5A or EHMT2.
- [protein]-N6,N6,N6-trimethyl-L-lysine + H2O → H+ + N6,N6,N6-trimethyl-L-lysine + [protein] in the endoplasmic reticulum. MAR08029 (EC 3.4.21.89, 3.4.-.-), encoded by SPCS1 and SPCS2 and SPCS3 and SEC11A and SEC11C.
- 2-oxoadipate + H+ + NADH → NAD+ + 2-Hydroxyadipic Acid in the cytosol. Hydroxylation of 2-Oxoadipate (EC 1.1.1.172), no gene assigned. PMID 21962087. Closed in the default model.
- H2O + Acetyl-L-Lysine → acetate + lysine in the cytosol. Hydrolysis of Acetyl-Lysine (EC 3.5.1.17), no gene assigned. PMID 21962087. Closed in the default model.
- [protein] + lysine → [protein]-L-lysine + H2O in the cytosol. MAR06974, no gene assigned.
- [protein]-L-lysine + SAM → [protein]-N6-methyl-L-lysine + H+ + SAH in the cytosol. MAR06975 (EC 2.1.1.43), encoded by (KMT2C and KMT2B) or (KMT2C and KMT2D) or KMT2E or SETD1A or SUV39H1 or DOT1L or NSD2 or KMT5B or ASH1L or KMT2A or KMT5C or SETDB2 or SETD1B or SETDB1 or SETD7 or NSD3 or SUV39H2 or NSD1 or SETMAR or EHMT1 or SETD2 or KMT5A or SMYD3 or EHMT2.
- [protein]-N6-methyl-L-lysine + SAM → [protein]-N6,N6-dimethyl-L-lysine + H+ + SAH in the cytosol. MAR06976 (EC 2.1.1.43), encoded by (KMT2C and KMT2B) or (KMT2C and KMT2D) or KMT2E or SETD1A or SUV39H1 or DOT1L or NSD2 or KMT5B or ASH1L or KMT2A or KMT5C or SETDB2 or SETD1B or SETDB1 or SETD7 or NSD3 or SUV39H2 or NSD1 or SETMAR or EHMT1 or SETD2 or KMT5A or SMYD3 or EHMT2.
- [protein]-N6,N6-dimethyl-L-lysine + SAM → [protein]-N6,N6,N6-trimethyl-L-lysine + H+ + SAH in the cytosol. MAR06977 (EC 2.1.1.43), encoded by (KMT2C and KMT2B) or (KMT2C and KMT2D) or KMT2E or SETD1A or SUV39H1 or DOT1L or NSD2 or KMT5B or ASH1L or KMT2A or KMT5C or SETDB2 or SETD1B or SETDB1 or SETD7 or NSD3 or SUV39H2 or NSD1 or SETMAR or EHMT1 or SETD2 or KMT5A or SMYD3 or EHMT2.
- [protein]-N6,N6,N6-trimethyl-L-lysine + H2O → [protein] + H+ + N6,N6,N6-trimethyl-L-lysine in the cytosol. MAR06978 (EC 3.4.21.89, 3.4.-.-), encoded by SPCS1 and SPCS2 and SPCS3 and SEC11A and SEC11C.
- carbamoyl-phosphate + lysine ⇌ H+ + Pi + Homocitrulline in the cytosol. Formation of Homocitrulline (EC 2.1.3.8), no gene assigned. PMID 21962087.
- acetyl-CoA + lysine → CoA + H+ + Acetyl-L-Lysine in the mitochondria. Acetylation of Lysine, no gene assigned. PMID 21962087. Closed in the default model.
- AKG + H+ + lysine + NADPH → H2O + NADP+ + saccharopine in the mitochondria. MAR04288 (EC 1.5.1.8), encoded by AASS. Closed in the default model.
- H2O + NAD+ + saccharopine → 2-aminoadipate 6-semialdehyde + glutamate + H+ + NADH in the mitochondria. MAR04667 (EC 1.5.1.9), encoded by AASS or SCCPDH. PMID 235294, 4774398. Closed in the default model.
- 2-aminoadipate 6-semialdehyde + H2O + NAD+ → 2 H+ + L-2-aminoadipate + NADH in the mitochondria. MAR04739 (EC 1.2.1.31), encoded by ALDH7A1. Closed in the default model.
- 2-oxoadipate + glutamate ⇌ AKG + L-2-aminoadipate in the mitochondria. MAR04597 (EC 2.6.1.39), encoded by AADAT. PMID 8087205.
- H2O + NADP+ + saccharopine → 2-aminoadipate 6-semialdehyde + glutamate + H+ + NADPH in the mitochondria. MAR04668 (EC 1.5.1.10), encoded by AASS. PMID 2117549. Closed in the default model.

Genes: DLD, OGDH, DLST, AASS, AADAT, DHTKD1, OGDHL, SCCPDH, ALDH7A1, KMT2C, KMT2B, KMT2D, KMT2E, SETD1A, SUV39H1, DOT1L, NSD2, KMT5B, ASH1L, KMT2A, KMT5C, SETDB2, SETD1B, SETDB1, SETD7, NSD3, SUV39H2, NSD1, SETMAR, EHMT1, SETD2, KMT5A, SMYD3, EHMT2, SPCS1, SPCS2, SPCS3, SEC11A, SEC11C, TMLHE, SHMT2, ALDH9A1, BBOX1, PIPOX, EZH2, EZH1